Geraniol degradation in Lacticaseibacillus rhamnosus
Subsystem of Lactobacillus rhamnosus strain Lrh9 (Tjmoutinho/Lactobacillus), a genome-scale metabolic model of Lacticaseibacillus rhamnosus. It holds 3 reactions and 1 gene.
The model file names no subsystems; reactions are grouped by the subsystem or pathway that their identifiers have in BiGG, VMH, KEGG or MetaCyc, so a group may be only a fragment of its pathway.

- H2O + NAD + Geranial <=> NADH + 2 H+ + Geranic acid in the cytosol. rxn07875 (EC 1.2.1.-, 1.2.1.86), encoded by 47715_._150_._peg_._435.
- H2O + NAD + (R)-(+)-Citronellal <=> NADH + 2 H+ + Citronellate in the cytosol. rxn07876 (EC 1.2.1.-), encoded by 47715_._150_._peg_._435.
- H2O + NAD + (S)-(-)-Citronellal <=> NADH + 2 H+ + Citronellate in the cytosol. rxn07885 (EC 1.2.1.-), encoded by 47715_._150_._peg_._435.